One subsystem of EMBL GEMs Micromonospora aurantiaca ATCC 27029, a genome-scale metabolic model of Micromonospora aurantiaca ATCC 27029: 82 reactions and 73 genes.
The model file names no subsystems; reactions are grouped by the subsystem or pathway that their identifiers have in BiGG, VMH, KEGG or MetaCyc, so a group may be only a fragment of its pathway.

1. 2 Phosphoglycolate transport inout via proton symport
   H+ [extracellular space] + 2-Phosphoglycolate [extracellular space] ⇌ 2-Phosphoglycolate [cytosol] + H+ [cytosol]

2. 3  AMP transport inout via proton symport
   3'-AMP [extracellular space] + H+ [extracellular space] ⇌ H+ [cytosol] + 3'-AMP [cytosol]

3. 3  CMP transport in via proton symport
   3'-cmp [extracellular space] + H+ [extracellular space] ⇌ H+ [cytosol] + 3'-cmp [cytosol]

4. Guanosine 3  phsophate transport inout via proton symport
   3'-GMP [extracellular space] + H+ [extracellular space] ⇌ H+ [cytosol] + 3'-GMP [cytosol]

5. 3  UMP transport in via proton symport
   3'-UMP [extracellular space] + H+ [extracellular space] ⇌ H+ [cytosol] + 3'-UMP [cytosol]

6. 4-hydroxy-L-threonine transport
   4-Hydroxy-L-threonine [extracellular space] ⇌ 4-Hydroxy-L-threonine [periplasm]
   Genes: WP_013287329.1

7. L arabinitol transport via passive diffusion
   L Arabinitol [extracellular space] ⇌ L Arabinitol [cytosol]

8. N acetyl D mannosamine proton symport
   N-Acetyl-D-mannosamine [extracellular space] + H+ [extracellular space] → N-Acetyl-D-mannosamine [cytosol] + H+ [cytosol]

9. Acetoin transport via ABC system
   ATP [cytosol] + H2O [cytosol] + R Acetoin [extracellular space] → ADP [cytosol] + H+ [cytosol] + Phosphate [cytosol] + R Acetoin [cytosol]

10. ACYSBMNt
   Acetyl-cystine-bimane [cytosol] ⇌ Acetyl-cystine-bimane [extracellular space]

11. Agmatine/putrescine antiporter (periplasm)
   Putrescine [cytosol] + Agmatine [periplasm] ⇌ Agmatine [cytosol] + Putrescine [periplasm]
   Genes: WP_013285887.1

12. L-arabinose transport via ABC system, EC 3.6.3.17
   ATP [cytosol] + H2O [cytosol] + L-Arabinose [extracellular space] → ADP [cytosol] + L-Arabinose [cytosol] + H+ [cytosol] + Phosphate [cytosol]
   Genes: WP_013287982.1 or (WP_013284480.1 and WP_013288734.1 and WP_013288789.1)

13. L-arabinose transport via proton symport
   L-Arabinose [extracellular space] + H+ [extracellular space] ⇌ L-Arabinose [cytosol] + H+ [cytosol]
   Genes: WP_013287658.1 or WP_013288681.1

14. L aspartate reversible transport via proton symport
   L-Aspartate [extracellular space] + H+ [extracellular space] ⇌ L-Aspartate [cytosol] + H+ [cytosol]
   Genes: WP_013284634.1

15. BMNt
   Bimane [cytosol] ⇌ Bimane [extracellular space]

16. Butanesulfonate transport via ABC system
   ATP [cytosol] + H2O [cytosol] + Butanesulfonate [extracellular space] → ADP [cytosol] + H+ [cytosol] + Phosphate [cytosol] + Butanesulfonate [cytosol]

17. Calcium transport inout via proton antiporter
   Calcium [cytosol] + H+ [extracellular space] ⇌ H+ [cytosol] + Calcium [extracellular space]
   Genes: WP_013289031.1

18. Cadmium transport out via ABC system, EC 3.6.3.46
   ATP [cytosol] + Cadmium [cytosol] + H2O [cytosol] → ADP [cytosol] + H+ [cytosol] + Phosphate [cytosol] + Cadmium [extracellular space]
   Genes: WP_013284887.1

19. Choline transport via ABC system
   ATP [cytosol] + H2O [cytosol] + Choline [extracellular space] → ADP [cytosol] + Choline [cytosol] + H+ [cytosol] + Phosphate [cytosol]
   Genes: WP_013288965.1 and WP_013288966.1 and WP_013288967.1 and WP_013288968.1

20. Choline sulfate transport in via ABC system
   ATP [cytosol] + H2O [cytosol] + Choline sulfate [extracellular space] → ADP [cytosol] + H+ [cytosol] + Phosphate [cytosol] + Choline sulfate [cytosol]

21. Chloride transport via proton antiport (2:1) (periplasm)
   H+ [cytosol] + 2 Chloride [extracellular space] ⇌ 2 Chloride [cytosol] + H+ [extracellular space]

22. Cobalt (Co+2) transport via diffusion (extracellular to cytoplasm)
   Co2+ [cytosol] ⇌ Co2+ [extracellular space]
   Genes: WP_013289262.1

23. Diacetyl transport out via proton antiport
   H+ [extracellular space] + Diacetyl [cytosol] → H+ [cytosol] + Diacetyl [extracellular space]

24. 1-deoxy-d-xyluose transport
   1-deoxy-D-xylulose [extracellular space] ⇌ 1-deoxy-D-xylulose [periplasm]
   Genes: WP_013287329.1

25. Ethanesulfonate transport via ABC system
   ATP [cytosol] + H2O [cytosol] + Ethanesulfonate [extracellular space] → ADP [cytosol] + H+ [cytosol] + Phosphate [cytosol] + Ethanesulfonate [cytosol]

26. Iron (II) transport via ABC system
   ATP [cytosol] + H2O [cytosol] + Fe2+ [extracellular space] → ADP [cytosol] + Fe2+ [cytosol] + H+ [cytosol] + Phosphate [cytosol]
   Genes: WP_013288009.1 or (WP_013286959.1 and WP_013287124.1)

27. Iron (III) transport via ABC system, EC 3.6.3.30
   ATP [cytosol] + H2O [cytosol] + Fe3+ [extracellular space] → ADP [cytosol] + Fe3+ [cytosol] + H+ [cytosol] + Phosphate [cytosol]
   Genes: WP_013286959.1 and WP_013287124.1

28. Ferric iron uptake, plasma membrane
   Fe3+ [extracellular space] → Fe3+ [cytosol]
   Genes: WP_013284200.1 and WP_013284201.1 and WP_013284202.1

29. Formate transport via diffusion
   Formate [cytosol] → Formate [extracellular space]

30. D galactose transport in via proton symport
   D-Galactose [extracellular space] + H+ [extracellular space] → D-Galactose [cytosol] + H+ [cytosol]
   Genes: WP_013287658.1

31. D-glucose transport via ABC system, EC 3.6.3.17
   ATP [cytosol] + H2O [cytosol] + D-Glucose [extracellular space] → ADP [cytosol] + D-Glucose [cytosol] + H+ [cytosol] + Phosphate [cytosol]
   Genes: WP_013287307.1 and WP_013287308.1 and WP_013287309.1

32. D gluconate transport via proton symport
   H+ [extracellular space] + D Gluconate [extracellular space] → H+ [cytosol] + D Gluconate [cytosol]

33. D-glucuronate transport via proton symport, reversible
   D-Glucuronate [extracellular space] + H+ [extracellular space] ⇌ D-Glucuronate [cytosol] + H+ [cytosol]

34. L-glutamine transport via ABC system, EC 3.6.3.21
   ATP [cytosol] + H2O [cytosol] + L-Glutamine [extracellular space] → ADP [cytosol] + L-Glutamine [cytosol] + H+ [cytosol] + Phosphate [cytosol]
   Genes: WP_013284734.1 and WP_013284735.1 and WP_013284736.1 and WP_030269781.1

35. L-glutamate transport via ABC system, EC 3.6.3.21
   ATP [cytosol] + H2O [cytosol] + L-Glutamate [extracellular space] → ADP [cytosol] + L-Glutamate [cytosol] + H+ [cytosol] + Phosphate [cytosol]
   Genes: WP_013286754.1 and WP_013287513.1

36. L glutamate transport via proton symport  reversible
   L-Glutamate [extracellular space] + H+ [extracellular space] ⇌ L-Glutamate [cytosol] + H+ [cytosol]
   Genes: WP_013284634.1

37. Glucan transport via ATP transporter
   ATP [cytosol] + H2O [cytosol] + Beta-1,3/1,4-glucan (Barley, n=6, Glc beta1->3,4 Glc) [extracellular space] → ADP [cytosol] + H+ [cytosol] + Phosphate [cytosol] + Beta-1,3/1,4-glucan (Barley, n=6, Glc beta1->3,4 Glc) [cytosol]

38. Glucan transport via ATP transporter
   ATP [cytosol] + H2O [cytosol] + Beta-1,3/1,4-glucan (Barley, n=4, Glc beta1->3,4 Glc) [extracellular space] → ADP [cytosol] + H+ [cytosol] + Phosphate [cytosol] + Beta-1,3/1,4-glucan (Barley, n=4, Glc beta1->3,4 Glc) [cytosol]

39. Na+/glutamate symport
   L-Glutamate [extracellular space] + Sodium [extracellular space] → L-Glutamate [cytosol] + Sodium [cytosol]
   Genes: WP_013284634.1

40. Glycine betaine transport via ABC system
   ATP [cytosol] + H2O [cytosol] + Glycine betaine [extracellular space] → ADP [cytosol] + Glycine betaine [cytosol] + H+ [cytosol] + Phosphate [cytosol]
   Genes: WP_013288965.1 and WP_013288966.1 and WP_013288967.1 and WP_013288968.1

41. Glycine betaine transport via proton symport, reversible
   Glycine betaine [extracellular space] + H+ [extracellular space] ⇌ Glycine betaine [cytosol] + H+ [cytosol]
   Genes: WP_013287931.1

42. Sn-Glycerol 3-phosphate transport via ABC system, EC 3.6.3.20
   ATP [cytosol] + H2O [cytosol] + Glycerol 3-phosphate [extracellular space] → ADP [cytosol] + Glycerol 3-phosphate [cytosol] + H+ [cytosol] + Phosphate [cytosol]
   Genes: WP_013286148.1 and WP_013288733.1 and WP_013288734.1

43. Hexadecanoate transport via proton symport
   H+ [periplasm] + Hexadecanoate (n-C16:0) [periplasm] → H+ [cytosol] + Hexadecanoate (n-C16:0) [cytosol]
   Genes: WP_013288267.1

44. Hexanesulfonate transport via ABC system
   ATP [cytosol] + H2O [cytosol] + Hexanesulfonate [extracellular space] → ADP [cytosol] + H+ [cytosol] + Phosphate [cytosol] + Hexanesulfonate [cytosol]

45. L histidine reversible transport via proton symport
   H+ [extracellular space] + L-Histidine [extracellular space] ⇌ H+ [cytosol] + L-Histidine [cytosol]
   Genes: WP_013288888.1

46. Isethionate transport via ABC system
   ATP [cytosol] + H2O [cytosol] + Isethionate [extracellular space] → ADP [cytosol] + H+ [cytosol] + Phosphate [cytosol] + Isethionate [cytosol]

47. Lactose transport via ABC system (import)
   ATP [cytosol] + H2O [cytosol] + Lactose [extracellular space] → ADP [cytosol] + H+ [cytosol] + Lactose [cytosol] + Phosphate [cytosol]
   Genes: WP_013286694.1 and WP_013286695.1 and WP_013286696.1

48. Laminoribiose transport via ABC-transporter
   ATP [cytosol] + H2O [cytosol] + Laminaribiose [extracellular space] → ADP [cytosol] + H+ [cytosol] + Phosphate [cytosol] + Laminaribiose [cytosol]

49. L lysine transport out via proton antiport reversible
   L-Lysine [cytosol] + H+ [extracellular space] → H+ [cytosol] + L-Lysine [extracellular space]
   Genes: WP_013286422.1

50. Maltose transport via ABC system, EC 3.6.3.19
   ATP [cytosol] + H2O [cytosol] + Maltose [extracellular space] → ADP [cytosol] + H+ [cytosol] + Maltose [cytosol] + Phosphate [cytosol]
   Genes: WP_013287307.1 and WP_013287308.1 and WP_013287309.1

51. MALTHPabc
   ATP [cytosol] + H2O [cytosol] + Maltoheptaose [extracellular space] → ADP [cytosol] + H+ [cytosol] + Maltoheptaose [cytosol] + Phosphate [cytosol]
   Genes: WP_013287307.1 and WP_013287308.1 and WP_013287309.1

52. Mannotetraose transport via ABC transporter
   ATP [cytosol] + H2O [cytosol] + Mannotetraose [extracellular space] → ADP [cytosol] + H+ [cytosol] + Phosphate [cytosol] + Mannotetraose [cytosol]

53. Magnesium transport in/out via permease (no H+)
   Magnesium [extracellular space] → Magnesium [cytosol]
   Genes: WP_013283873.1 or WP_013289262.1

54. Manganese transport in via proton symport
   H+ [extracellular space] + Mn2+ [extracellular space] → H+ [cytosol] + Mn2+ [cytosol]
   Genes: WP_013285341.1 or WP_013285571.1

55. Sodium proton antiporter (H:NA is 2)
   Sodium [cytosol] + 2 H+ [extracellular space] → 2 H+ [cytosol] + Sodium [extracellular space]
   Genes: WP_013286557.1

56. Nitrate transport in via nitrite antiport
   Nitrite [cytosol] + Nitrate [extracellular space] → Nitrate [cytosol] + Nitrite [extracellular space]
   Genes: WP_013287115.1

57. O-antigen unit (O5) translocase
   H+ [periplasm] + Undecaprenyl diphosphate galactose-rhamnose-mannose-abequose-acetyl [cytosol] → H+ [cytosol] + Undecaprenyl diphosphate galactose-rhamnose-mannose-abequose-acetyl [periplasm]

58. O-antigen unit (O5) translocase
   Undecaprenyl diphosphate galactose-rhamnose-mannose-abequose-acetyl [periplasm] → Undecaprenyl diphosphate galactose-rhamnose-mannose-abequose-acetyl [extracellular space]

59. Pdima translocase
   Phthiocerol dimycocerosate A (Mtb) [cytosol] → Phthiocerol dimycocerosate A (Mtb) [extracellular space]

60. Phosphate transport via ABC system, EC 3.6.3.27
   ATP [cytosol] + H2O [cytosol] + Phosphate [extracellular space] → ADP [cytosol] + H+ [cytosol] + 2 Phosphate [cytosol]
   Genes: WP_013288829.1

61. L-proline transport via ABC system
   ATP [cytosol] + H2O [cytosol] + L-Proline [extracellular space] → ADP [cytosol] + H+ [cytosol] + Phosphate [cytosol] + L-Proline [cytosol]
   Genes: WP_013288965.1 and WP_013288966.1 and WP_013288967.1 and WP_013288968.1

62. Raffinose transport in via proton symport
   H+ [extracellular space] + Raffinose [extracellular space] → H+ [cytosol] + Raffinose [cytosol]

63. D-ribose transport via ABC system, EC 3.6.3.17
   ATP [cytosol] + H2O [cytosol] + D-Ribose [extracellular space] → ADP [cytosol] + H+ [cytosol] + Phosphate [cytosol] + D-Ribose [cytosol]
   Genes: (WP_013287307.1 and WP_013287308.1 and WP_013287309.1) or (WP_013286824.1 and WP_013286825.1 and WP_013286826.1 and WP_013286827.1)

64. Sulfate transport in via proton symport
   H+ [extracellular space] + Sulfate [extracellular space] → H+ [cytosol] + Sulfate [cytosol]
   Genes: WP_013283835.1 or WP_013284485.1 or WP_013286305.1

65. Sulfur diffusion
   Sulfur [extracellular space] ⇌ Sulfur [cytosol]
   Genes: none (spontaneous)

66. Sucrose ABC transporter (periplasm)
   ATP [cytosol] + H2O [cytosol] + Sucrose [periplasm] → ADP [cytosol] + H+ [cytosol] + Phosphate [cytosol] + Sucrose [cytosol]
   Genes: WP_013283735.1 and WP_013288163.1 and WP_013288164.1 and WP_013288165.1

67. Sulfoacetate transport via ABC system
   ATP [cytosol] + H2O [cytosol] + Sulfoacetate [extracellular space] → ADP [cytosol] + H+ [cytosol] + Phosphate [cytosol] + Sulfoacetate [cytosol]

68. Trehalose  transport via ABC system
   ATP [cytosol] + H2O [cytosol] + Trehalose [extracellular space] → ADP [cytosol] + H+ [cytosol] + Phosphate [cytosol] + Trehalose [cytosol]
   Genes: WP_013287307.1 and WP_013287308.1 and WP_013287309.1

69. Uracil transport in via proton symport
   H+ [extracellular space] + Uracil [extracellular space] → H+ [cytosol] + Uracil [cytosol]
   Genes: WP_013285250.1

70. Urate permease
   H+ [extracellular space] + Urate [extracellular space] ⇌ H+ [cytosol] + Urate [cytosol]

71. Xylotriose ABC transport
   ATP [cytosol] + H2O [cytosol] + Xylotriose [extracellular space] → ADP [cytosol] + H+ [cytosol] + Phosphate [cytosol] + Xylotriose [cytosol]

72. D-xylose transport via ABC system
   ATP [cytosol] + H2O [cytosol] + D-Xylose [extracellular space] → ADP [cytosol] + H+ [cytosol] + Phosphate [cytosol] + D-Xylose [cytosol]
   Genes: (WP_013286831.1 and WP_013286832.1 and WP_013288548.1) or (WP_013287307.1 and WP_013287308.1 and WP_013287309.1)

73. Oligo-xylan ABC transport
   ATP [cytosol] + H2O [cytosol] + Xylan (4 backbone units, 1 glcur side chain) [extracellular space] → ADP [cytosol] + H+ [cytosol] + Phosphate [cytosol] + Xylan (4 backbone units, 1 glcur side chain) [cytosol]

74. Xylobiose ABC transport
   ATP [cytosol] + H2O [cytosol] + Xylobiose [extracellular space] → ADP [cytosol] + H+ [cytosol] + Phosphate [cytosol] + Xylobiose [cytosol]

75. D-xylose transport in via proton symport
   H+ [extracellular space] + D-Xylose [extracellular space] → H+ [cytosol] + D-Xylose [cytosol]
   Genes: WP_013287658.1

76. Cadminum transport out via antiport
   Cadmium [cytosol] + H+ [extracellular space] + Potassium [extracellular space] → H+ [cytosol] + Potassium [cytosol] + Cadmium [extracellular space]
   Genes: WP_013287846.1

77. NAKtr
   Potassium [cytosol] + Sodium [extracellular space] → Sodium [cytosol] + Potassium [extracellular space]
   Genes: WP_013283370.1

78. Potassium ABC transporter, EC 3.6.3.12
   ATP [cytosol] + H2O [cytosol] + Potassium [extracellular space] → ADP [cytosol] + H+ [cytosol] + Potassium [cytosol] + Phosphate [cytosol]
   Genes: WP_013283801.1 and WP_013283802.1 and WP_013283803.1

79. Zinc transport out via antiport
   Zinc [cytosol] + H+ [extracellular space] + Potassium [extracellular space] → H+ [cytosol] + Potassium [cytosol] + Zinc [extracellular space]
   Genes: WP_013287846.1

80. Zinc transport via ABC system, EC 3.6.3.5
   ATP [cytosol] + H2O [cytosol] + Zinc [extracellular space] → ADP [cytosol] + H+ [cytosol] + Phosphate [cytosol] + Zinc [cytosol]
   Genes: WP_013287944.1 and WP_013287946.1 and WP_013288078.1

81. Copper transport via ABC system, EC 3.6.3.4
   ATP [cytosol] + H2O [cytosol] + Cu2+ [extracellular space] → ADP [cytosol] + Cu2+ [cytosol] + H+ [cytosol] + Phosphate [cytosol]
   Genes: WP_013283783.1

82. Copper export via ATPase, EC 3.6.3.4
   ATP [cytosol] + Cu2+ [cytosol] + H2O [cytosol] → ADP [cytosol] + H+ [cytosol] + Phosphate [cytosol] + Cu2+ [extracellular space]
   Genes: WP_013283781.1 or WP_013283783.1 or WP_013284396.1 or WP_013286771.1

Subsystem: Transport